GCA_900106755.1 (dienerlab/2026_strain_course): 3-hydroxypropanoate cycle
Organism: an organism or community that the file does not name
9 reactions and 11 genes.

reaction | equation | compartment | EC | gene rule | PMID
carbonate hydro-lyase (carbon-dioxide-forming) | H+ + H2CO3 <-> CO2 + H2O | cytosol | 4.2.1.1 | FNNN01000001_1_146 and (FNNN01000001_1_147 or FNNN01000001_1_152) and FNNN01000001_1_153 | -
(R)-Methylmalonyl-CoA CoA-carbonylmutase | L-methylmalonyl-CoA <-> Succinyl-CoA | cytosol | 5.4.99.2 | FNNN01000026_1_30 | -
Propanoyl-CoA:carbon-dioxide ligase (ADP-forming) | ATP + H2CO3 + Propionyl-CoA -> H+ + ADP + Phosphate + D-methylmalonyl-CoA | cytosol | 6.4.1.3 | FNNN01000002_1_328 or FNNN01000004_1_30 or FNNN01000013_1_25 | -
Methylmalonyl-CoA epimerase | L-methylmalonyl-CoA <-> D-methylmalonyl-CoA | cytosol | 5.1.99.1 | - | -
Acetyl-CoA carbon-dioxide ligase | Acetyl-CoA + carboxybiotin -> Malonyl-CoA + BIOT | cytosol | 2.1.3.15 | - | -
butanoyl-CoA:carbon-dioxide ligase (ADP-forming) | 4 H+ + ATP + H2CO3 + Butyryl-CoA -> ADP + Phosphate + Ethylmalonyl-CoA | cytosol | 6.4.1.3 | FNNN01000002_1_328 or FNNN01000004_1_30 or FNNN01000013_1_25 | -
3-hydroxypropionate:NADP+ oxidoreductase | H+ + NADPH + 3-Oxopropanoate -> NADP + Hydracrylic acid | cytosol | 1.1.1.298 | FNNN01000021_1_28 | -
biotin-carboxyl-carrier-protein:carbon-dioxide ligase (ADP-forming) | ATP + H2CO3 + Holo-[carboxylase] -> H+ + ADP + Phosphate + Carboxybiotin-carboxyl-carrier protein | cytosol | 6.3.4.14 | FNNN01000002_1_330 or FNNN01000013_1_26 | -
Acetyl-CoA:carbon-dioxide ligase (ADP-forming) | Acetyl-CoA + Carboxybiotin-carboxyl-carrier protein -> Malonyl-CoA + Holo-[carboxylase] | cytosol | 2.1.3.15 | - | -